Pathway: Teichoic acid biosynthesis - Burkholderia cepacia ATCC 25416
KEGG pathway bcep00552
Organism: Burkholderia cepacia ATCC 25416 (Prokaryotes > Bacteria > Betaproteobacteria > Burkholderia)
Genes are placed on KEGG's reference pathway by orthology. The organism may not use every step.
Class: Metabolism > Glycan biosynthesis and metabolism

Teichoic acids (TAs) are a class of cell surface glycopolymers found in the cell wall of Gram-positive bacteria. They are anionic polymers consisting of glycerol phosphate (GroP) or ribitol phosphate (RboP) repeat units linked by phosphodiester bonds. There are two types of teichoic acids: wall teichoic acid (WTA), which is attached to peptidoglycan by a disaccharide linkage unit, and lipoteichoic acid (LTA), which is attached to the plasma membrane by the Glc-DAG anchor. The repat units of both WTA and LTA may further be modified by glycosyl residues and/or D-alanine esters, generating structural variations.

Reactions:
di-trans,poly-cis-Undecaprenyl diphosphate => di-trans,poly-cis-Undecaprenyl phosphate. di-trans,poly-cis-Undecaprenyl diphosphate + H2O <=> di-trans,poly-cis-Undecaprenyl phosphate + Orthophosphate (R05627, EC 3.6.1.27). Catalysed by undecaprenyl-diphosphatase: APZ15_08310, APZ15_10310; undecaprenyl-diphosphatase: APZ15_24940.
UDP-D-glucose + 1,2-Diacyl-sn-glycerol => beta-Glc-DAG. UDP-D-glucose + 1,2-Diacyl-sn-glycerol <=> UDP + beta-Glc-DAG (R12898, EC 2.4.1.315). Catalysed by processive 1,2-diacylglycerol beta-glucosyltransferase: APZ15_27350.
UDP-D-glucose + beta-Glc-DAG => Glc2-DAG. UDP-D-glucose + beta-Glc-DAG <=> UDP + Glc2-DAG (R12899, EC 2.4.1.315). Catalysed by processive 1,2-diacylglycerol beta-glucosyltransferase: APZ15_27350.
